Propanoate metabolism in an organism or community that the file does not name
Subsystem of Ochrobactrum_A_rhizosphaerae_MAG_03__testmultiplegenomes.RAST.fbamodel (TheMEMOLab/SalmonMicrobialGenomeAtlas_SMGA), a genome-scale metabolic model of an organism or community that the file does not name. It holds 5 reactions and 7 genes.
The model file names no subsystems; reactions are grouped by the subsystem or pathway that their identifiers have in BiGG, VMH, KEGG or MetaCyc, so a group may be only a fragment of its pathway.

1. glycerone phosphate phosphate lyase methylglyoxal forming (rxn00748_c0), EC 4.2.3.3
   Glycerone-phosphate -> Phosphate + 2-Oxopropanal  (cytosol_0)
   Genes: Ochrobactrum_A_rhizosphaerae_MAG_03__testmultiplegenomes.RAST.CDS.836

2. Acetoacetyl-CoA:acetate CoA-transferase (rxn00990_c0), EC 2.8.3.-, 2.8.3.8
   Acetate + Acetoacetyl-CoA -> Acetyl-CoA + Acetoacetate  (cytosol_0)
   Genes: Ochrobactrum_A_rhizosphaerae_MAG_03__testmultiplegenomes.RAST.CDS.2045 or Ochrobactrum_A_rhizosphaerae_MAG_03__testmultiplegenomes.RAST.CDS.2045

3. Propionyladenylate CoA propionyltransferase (rxn00675_c0), EC 6.2.1.1, 6.2.1.17
   CoA + Propionyladenylate -> AMP + H+ + Propionyl-CoA  (cytosol_0)
   Genes: Ochrobactrum_A_rhizosphaerae_MAG_03__testmultiplegenomes.RAST.CDS.2166 or Ochrobactrum_A_rhizosphaerae_MAG_03__testmultiplegenomes.RAST.CDS.478

4. propanoyl CoA phosphate propanoyltransferase (rxn00670_c0), EC 2.3.1.-, 2.3.1.222, 2.3.1.8
   Phosphate + Propionyl-CoA <-> CoA + Propionyl phosphate  (cytosol_0)
   Genes: Ochrobactrum_A_rhizosphaerae_MAG_03__testmultiplegenomes.RAST.CDS.2838

5. Propane-1,3-diol:NAD+ 1-oxidoreductase (rxn01710_c0), EC 1.1.1.1, 1.1.1.202
   NADH + H+ + Propanal <-> NAD + Optal  (cytosol_0)
   Genes: Ochrobactrum_A_rhizosphaerae_MAG_03__testmultiplegenomes.RAST.CDS.2607 or Ochrobactrum_A_rhizosphaerae_MAG_03__testmultiplegenomes.RAST.CDS.456

Genes: Ochrobactrum_A_rhizosphaerae_MAG_03__testmultiplegenomes.RAST.CDS.836, Ochrobactrum_A_rhizosphaerae_MAG_03__testmultiplegenomes.RAST.CDS.2838, Ochrobactrum_A_rhizosphaerae_MAG_03__testmultiplegenomes.RAST.CDS.2045, Ochrobactrum_A_rhizosphaerae_MAG_03__testmultiplegenomes.RAST.CDS.2166, Ochrobactrum_A_rhizosphaerae_MAG_03__testmultiplegenomes.RAST.CDS.478, Ochrobactrum_A_rhizosphaerae_MAG_03__testmultiplegenomes.RAST.CDS.2607, Ochrobactrum_A_rhizosphaerae_MAG_03__testmultiplegenomes.RAST.CDS.456